One subsystem of AGORA2 Clostridium botulinum NCTC 2916, a genome-scale metabolic model of Clostridium botulinum NCTC 2916, version 2.01: 11 reactions and 9 genes.

- 3-hydroxy-L-kynurenine + H+ => 3-Hydroxykynurenamine + CO2 in the cytosol. 3-Hydroxykynurenamine Decarboxy-Lyase (EC 1.1.1.59), encoded by WP_003356685.1.
- (5-hydroxyindol-3-yl)acetaldehyde + H2O + O2 => 5-Hydroxyindoleacetate + Hydrogen peroxide + H+ in the cytosol. 5-Hydroxyindoleacetaldehyde:Oxygen Oxidoreductase (EC 1.2.3.1), encoded by WP_003357704.1.
- 2 Acetyl-CoA <=> Acetoacetyl-CoA + CoA in the cytosol. Acetyl Coenzyme A C-Acetyltransferase (EC 2.3.1.9), encoded by WP_003357329.1 or CBN_RS08575.
- 2-aminomuconate(2-) + H2O + H+ + NADPH => 2-oxoadipate(2-) + NADP+ + Ammonium in the cytosol. 2-Aminomuconate Reductase (EC 1.5.1.-), encoded by WP_003388355.1.
- 5-(beta-Formylethyl)-4,6-dihydroxypicolinate + H2O + NADP+ <=> 5-(beta-Carboxyethyl)-4,6-dihydroxypicolinate + 2 H+ + NADPH in the cytosol. 5-(2-Formylethyl)-4,6-dihydroxypicolinate: NADP+ Oxidoreductase, encoded by WP_003357473.1 or CBN_RS08815.
- 5-(beta-Formylethyl)-4,6-dihydroxypicolinate + H2O + NAD+ <=> 5-(beta-Carboxyethyl)-4,6-dihydroxypicolinate + 2 H+ + NADH in the cytosol. 5-(2-Formylethyl)-4,6-dihydroxypicolinate: NAD+ Oxidoreductase, encoded by CBN_RS08815 or WP_003357473.1.
- 3-hydroxyanthranilate <=> 2-Aminophenol + CO2 in the cytosol. 3-Hydroxyanthranilate carboxylyase, encoded by WP_003356685.1.
- C-(3-Indolyl)-glycerol 3-phosphate + L-serine => Glyceraldehyde 3-phosphate + H2O + L-tryptophan in the cytosol. tryptophan synthase (indoleglycerol phosphate) (EC 4.2.1.20), encoded by CBN_RS04470.
- C-(3-Indolyl)-glycerol 3-phosphate <=> Glyceraldehyde 3-phosphate + Indole in the cytosol. (1S,2R)-1-C-(indol-3-yl)glycerol 3-phosphate (EC 4.2.1.20), encoded by CBN_RS04470.
- Indole + L-serine => H2O + L-tryptophan in the cytosol. tryptophan synthase (indole) (EC 4.2.1.122, 4.2.1.20), encoded by CBN_RS04470.
- O2 + L-tryptophan => CO2 + H2O + Indole-3-acetamide in the cytosol. Tryptophan 2-monooxygenase (EC 1.13.12.3), encoded by CBN_RS05860.

Genes: WP_003356685.1, WP_003357704.1, WP_003357329.1, CBN_RS08575, WP_003388355.1, WP_003357473.1, CBN_RS08815, CBN_RS05860, CBN_RS04470

Subsystem: Tryptophan metabolism